Probable phospholipid-transporting ATPase IH (gene ATP11A, UniProt P98196, HMDBP01132, locus 13q34); also called ATPase IS, ATPase class VI type 11A (part 13 of 22)

Organism: Homo sapiens

Associated metabolites
PA(18:1(11Z)/20:4(5Z,8Z,11Z,13E)+=O(15)); PA(18:1(11Z)/20:4(5Z,8Z,11Z,13E)-OH(15S)); PA(18:1(11Z)/20:4(5Z,8Z,11Z,14Z)); PA(18:1(11Z)/20:4(5Z,8Z,11Z,14Z)-OH(16R)); PA(18:1(11Z)/20:4(5Z,8Z,11Z,14Z)-OH(17)); PA(18:1(11Z)/20:4(5Z,8Z,11Z,14Z)-OH(18R)); PA(18:1(11Z)/20:4(5Z,8Z,11Z,14Z)-OH(19S)); PA(18:1(11Z)/20:4(5Z,8Z,11Z,14Z)-OH(20)); PA(18:1(11Z)/20:4(6E,8Z,11Z,13E)-2OH(5S,15S)); PA(18:1(11Z)/20:4(6E,8Z,11Z,14Z)+=O(5)); PA(18:1(11Z)/20:4(6E,8Z,11Z,14Z)-OH(5S)); PA(18:1(11Z)/20:4(6Z,8E,10E,14Z)-2OH(5S,12R)); PA(18:1(11Z)/20:4(7E,9E,11Z,13E)-3OH(5S,6R,15S)); PA(18:1(11Z)/20:4(8Z,11Z,14Z,17Z)); PA(18:1(11Z)/20:4(8Z,11Z,14Z,17Z)-2OH(5S,6R)); PA(18:1(11Z)/20:5(5Z,8Z,10E,14Z,17Z)-OH(12)); PA(18:1(11Z)/20:5(5Z,8Z,11Z,14Z,16E)-OH(18)); PA(18:1(11Z)/20:5(5Z,8Z,11Z,14Z,16E)-OH(18R)); PA(18:1(11Z)/20:5(5Z,8Z,11Z,14Z,17Z)); PA(18:1(11Z)/20:5(6E,8Z,11Z,14Z,17Z)-OH(5)); PA(18:1(11Z)/20:5(7Z,9Z,11E,13E,17Z)-3OH(5,6,15)); PA(18:1(11Z)/22:0); PA(18:1(11Z)/22:1(13Z)); PA(18:1(11Z)/22:2(13Z,16Z)); PA(18:1(11Z)/22:4(7Z,10Z,13Z,16Z)); PA(18:1(11Z)/22:5(4Z,7Z,10Z,13Z,16Z)); PA(18:1(11Z)/22:5(4Z,7Z,10Z,13Z,19Z)-O(16,17)); PA(18:1(11Z)/22:5(7Z,10Z,13Z,16Z,19Z)); PA(18:1(11Z)/22:6(4Z,7Z,10Z,12E,16Z,19Z)-OH(14)); PA(18:1(11Z)/22:6(4Z,7Z,10Z,13E,15E,19Z)-OH(17)); PA(18:1(11Z)/22:6(4Z,7Z,10Z,13Z,16Z,19Z)); PA(18:1(11Z)/22:6(4Z,7Z,11E,13Z,15E,19Z)-2OH(10S,17)); PA(18:1(11Z)/22:6(4Z,8Z,10Z,13Z,16Z,19Z)-OH(7)); PA(18:1(11Z)/22:6(5Z,7Z,10Z,13Z,16Z,19Z)-OH(4)); PA(18:1(11Z)/22:6(5Z,8E,10Z,13Z,15E,19Z)-2OH(7S, 17S)); PA(18:1(11Z)/24:0); PA(18:1(11Z)/24:1(15Z)); PA(18:1(11Z)/5-iso PGF2VI); PA(18:1(11Z)/6 keto-PGF1alpha); PA(18:1(11Z)/LTE4); PA(18:1(11Z)/PGD1); PA(18:1(11Z)/PGD2); PA(18:1(11Z)/PGE1); PA(18:1(11Z)/PGE2); PA(18:1(11Z)/PGF1alpha); PA(18:1(11Z)/PGF2alpha); PA(18:1(11Z)/PGJ2); PA(18:1(11Z)/TXB2); PA(18:1(12Z)-2OH(9,10)/10:0); PA(18:1(12Z)-2OH(9,10)/12:0); PA(18:1(12Z)-2OH(9,10)/13:0); PA(18:1(12Z)-2OH(9,10)/14:0); PA(18:1(12Z)-2OH(9,10)/14:1(9Z)); PA(18:1(12Z)-2OH(9,10)/15:0); PA(18:1(12Z)-2OH(9,10)/16:0); PA(18:1(12Z)-2OH(9,10)/16:1(9Z)); PA(18:1(12Z)-2OH(9,10)/17:0); PA(18:1(12Z)-2OH(9,10)/18:0); PA(18:1(12Z)-2OH(9,10)/18:1(11Z)); PA(18:1(12Z)-2OH(9,10)/18:1(9Z)); PA(18:1(12Z)-2OH(9,10)/18:2(9Z,11Z)); PA(18:1(12Z)-2OH(9,10)/18:2(9Z,12Z)); PA(18:1(12Z)-2OH(9,10)/18:3(6Z,9Z,12Z)); PA(18:1(12Z)-2OH(9,10)/18:3(9Z,12Z,15Z)); PA(18:1(12Z)-2OH(9,10)/18:4(6Z,9Z,12Z,15Z)); PA(18:1(12Z)-2OH(9,10)/19:0); PA(18:1(12Z)-2OH(9,10)/19:2(10Z,13Z)); PA(18:1(12Z)-2OH(9,10)/20:0); PA(18:1(12Z)-2OH(9,10)/20:1(11Z)); PA(18:1(12Z)-2OH(9,10)/20:2(11Z,14Z)); PA(18:1(12Z)-2OH(9,10)/20:3(5Z,8Z,11Z)); PA(18:1(12Z)-2OH(9,10)/20:3(8Z,11Z,14Z)); PA(18:1(12Z)-2OH(9,10)/20:4(5Z,8Z,11Z,14Z)); PA(18:1(12Z)-2OH(9,10)/20:4(8Z,11Z,14Z,17Z)); PA(18:1(12Z)-2OH(9,10)/20:5(5Z,8Z,11Z,14Z,17Z)); PA(18:1(12Z)-2OH(9,10)/21:0); PA(18:1(12Z)-2OH(9,10)/22:0); PA(18:1(12Z)-2OH(9,10)/22:1(13Z)); PA(18:1(12Z)-2OH(9,10)/22:2(13Z,16Z)); PA(18:1(12Z)-2OH(9,10)/22:4(7Z,10Z,13Z,16Z)); PA(18:1(12Z)-2OH(9,10)/22:5(4Z,7Z,10Z,13Z,16Z)); PA(18:1(12Z)-2OH(9,10)/22:5(7Z,10Z,13Z,16Z,19Z)); PA(18:1(12Z)-2OH(9,10)/22:6(4Z,7Z,10Z,13Z,16Z,19Z)); PA(18:1(12Z)-2OH(9,10)/24:0); PA(18:1(12Z)-2OH(9,10)/24:1(15Z)); PA(18:1(12Z)-2OH(9,10)/2:0); PA(18:1(12Z)-2OH(9,10)/8:0); PA(18:1(12Z)-2OH(9,10)/a-13:0); PA(18:1(12Z)-2OH(9,10)/a-15:0); PA(18:1(12Z)-2OH(9,10)/a-17:0); PA(18:1(12Z)-2OH(9,10)/a-21:0); PA(18:1(12Z)-2OH(9,10)/a-25:0); PA(18:1(12Z)-2OH(9,10)/i-12:0); PA(18:1(12Z)-2OH(9,10)/i-13:0); PA(18:1(12Z)-2OH(9,10)/i-14:0); PA(18:1(12Z)-2OH(9,10)/i-15:0); PA(18:1(12Z)-2OH(9,10)/i-16:0); PA(18:1(12Z)-2OH(9,10)/i-17:0); PA(18:1(12Z)-2OH(9,10)/i-18:0); PA(18:1(12Z)-2OH(9,10)/i-19:0); PA(18:1(12Z)-2OH(9,10)/i-20:0); PA(18:1(12Z)-2OH(9,10)/i-21:0); PA(18:1(12Z)-2OH(9,10)/i-22:0); PA(18:1(12Z)-2OH(9,10)/i-24:0); PA(18:1(12Z)-2OH(9,10)/P-16:0); PA(18:1(12Z)-O(9S,10R)/10:0); PA(18:1(12Z)-O(9S,10R)/12:0); PA(18:1(12Z)-O(9S,10R)/13:0); PA(18:1(12Z)-O(9S,10R)/14:0); PA(18:1(12Z)-O(9S,10R)/14:1(9Z)); PA(18:1(12Z)-O(9S,10R)/15:0); PA(18:1(12Z)-O(9S,10R)/16:0); PA(18:1(12Z)-O(9S,10R)/16:1(9Z)); PA(18:1(12Z)-O(9S,10R)/17:0); PA(18:1(12Z)-O(9S,10R)/18:0); PA(18:1(12Z)-O(9S,10R)/18:1(11Z)); PA(18:1(12Z)-O(9S,10R)/18:1(9Z)); PA(18:1(12Z)-O(9S,10R)/18:2(9Z,11Z)); PA(18:1(12Z)-O(9S,10R)/18:2(9Z,12Z)); PA(18:1(12Z)-O(9S,10R)/18:3(6Z,9Z,12Z)); PA(18:1(12Z)-O(9S,10R)/18:3(9Z,12Z,15Z)); PA(18:1(12Z)-O(9S,10R)/18:4(6Z,9Z,12Z,15Z)); PA(18:1(12Z)-O(9S,10R)/19:0); PA(18:1(12Z)-O(9S,10R)/19:2(10Z,13Z)); PA(18:1(12Z)-O(9S,10R)/20:0); PA(18:1(12Z)-O(9S,10R)/20:1(11Z)); PA(18:1(12Z)-O(9S,10R)/20:2(11Z,14Z)); PA(18:1(12Z)-O(9S,10R)/20:3(5Z,8Z,11Z)); PA(18:1(12Z)-O(9S,10R)/20:3(8Z,11Z,14Z)); PA(18:1(12Z)-O(9S,10R)/20:4(5Z,8Z,11Z,14Z)); PA(18:1(12Z)-O(9S,10R)/20:4(8Z,11Z,14Z,17Z)); PA(18:1(12Z)-O(9S,10R)/20:5(5Z,8Z,11Z,14Z,17Z)); PA(18:1(12Z)-O(9S,10R)/21:0); PA(18:1(12Z)-O(9S,10R)/22:0); PA(18:1(12Z)-O(9S,10R)/22:1(13Z)); PA(18:1(12Z)-O(9S,10R)/22:2(13Z,16Z)); PA(18:1(12Z)-O(9S,10R)/22:4(7Z,10Z,13Z,16Z)); PA(18:1(12Z)-O(9S,10R)/22:5(4Z,7Z,10Z,13Z,16Z)); PA(18:1(12Z)-O(9S,10R)/22:5(7Z,10Z,13Z,16Z,19Z)); PA(18:1(12Z)-O(9S,10R)/22:6(4Z,7Z,10Z,13Z,16Z,19Z)); PA(18:1(12Z)-O(9S,10R)/24:0); PA(18:1(12Z)-O(9S,10R)/24:1(15Z)); PA(18:1(12Z)-O(9S,10R)/2:0); PA(18:1(12Z)-O(9S,10R)/8:0); PA(18:1(12Z)-O(9S,10R)/a-13:0); PA(18:1(12Z)-O(9S,10R)/a-15:0); PA(18:1(12Z)-O(9S,10R)/a-17:0); PA(18:1(12Z)-O(9S,10R)/a-21:0); PA(18:1(12Z)-O(9S,10R)/a-25:0); PA(18:1(12Z)-O(9S,10R)/i-12:0); PA(18:1(12Z)-O(9S,10R)/i-13:0); PA(18:1(12Z)-O(9S,10R)/i-14:0); PA(18:1(12Z)-O(9S,10R)/i-15:0); PA(18:1(12Z)-O(9S,10R)/i-16:0); PA(18:1(12Z)-O(9S,10R)/i-17:0); PA(18:1(12Z)-O(9S,10R)/i-18:0); PA(18:1(12Z)-O(9S,10R)/i-19:0); PA(18:1(12Z)-O(9S,10R)/i-20:0); PA(18:1(12Z)-O(9S,10R)/i-21:0); PA(18:1(12Z)-O(9S,10R)/i-22:0); PA(18:1(12Z)-O(9S,10R)/i-24:0); PA(18:1(12Z)-O(9S,10R)/P-16:0); PA(18:1(9Z)-O(12,13)/10:0); PA(18:1(9Z)-O(12,13)/12:0); PA(18:1(9Z)-O(12,13)/13:0); PA(18:1(9Z)-O(12,13)/14:0); PA(18:1(9Z)-O(12,13)/14:1(9Z)); PA(18:1(9Z)-O(12,13)/15:0); PA(18:1(9Z)-O(12,13)/16:0); PA(18:1(9Z)-O(12,13)/16:1(9Z)); PA(18:1(9Z)-O(12,13)/17:0); PA(18:1(9Z)-O(12,13)/18:0); PA(18:1(9Z)-O(12,13)/18:1(11Z)); PA(18:1(9Z)-O(12,13)/18:1(9Z)); PA(18:1(9Z)-O(12,13)/18:2(9Z,11Z)); PA(18:1(9Z)-O(12,13)/18:2(9Z,12Z)); PA(18:1(9Z)-O(12,13)/18:3(6Z,9Z,12Z)); PA(18:1(9Z)-O(12,13)/18:3(9Z,12Z,15Z)); PA(18:1(9Z)-O(12,13)/18:4(6Z,9Z,12Z,15Z)); PA(18:1(9Z)-O(12,13)/19:0); PA(18:1(9Z)-O(12,13)/19:2(10Z,13Z)); PA(18:1(9Z)-O(12,13)/20:0); PA(18:1(9Z)-O(12,13)/20:1(11Z)); PA(18:1(9Z)-O(12,13)/20:2(11Z,14Z)); PA(18:1(9Z)-O(12,13)/20:3(5Z,8Z,11Z)); PA(18:1(9Z)-O(12,13)/20:3(8Z,11Z,14Z)); PA(18:1(9Z)-O(12,13)/20:4(5Z,8Z,11Z,14Z)); PA(18:1(9Z)-O(12,13)/20:4(8Z,11Z,14Z,17Z)); PA(18:1(9Z)-O(12,13)/20:5(5Z,8Z,11Z,14Z,17Z)); PA(18:1(9Z)-O(12,13)/21:0); PA(18:1(9Z)-O(12,13)/22:0); PA(18:1(9Z)-O(12,13)/22:1(13Z)); PA(18:1(9Z)-O(12,13)/22:2(13Z,16Z)); PA(18:1(9Z)-O(12,13)/22:4(7Z,10Z,13Z,16Z)); PA(18:1(9Z)-O(12,13)/22:5(4Z,7Z,10Z,13Z,16Z)); PA(18:1(9Z)-O(12,13)/22:5(7Z,10Z,13Z,16Z,19Z)); PA(18:1(9Z)-O(12,13)/22:6(4Z,7Z,10Z,13Z,16Z,19Z)); PA(18:1(9Z)-O(12,13)/24:0); PA(18:1(9Z)-O(12,13)/24:1(15Z)); PA(18:1(9Z)-O(12,13)/2:0); PA(18:1(9Z)-O(12,13)/8:0); PA(18:1(9Z)-O(12,13)/a-13:0); PA(18:1(9Z)-O(12,13)/a-15:0); PA(18:1(9Z)-O(12,13)/a-17:0); PA(18:1(9Z)-O(12,13)/a-21:0); PA(18:1(9Z)-O(12,13)/a-25:0); PA(18:1(9Z)-O(12,13)/i-12:0); PA(18:1(9Z)-O(12,13)/i-13:0); PA(18:1(9Z)-O(12,13)/i-14:0); PA(18:1(9Z)-O(12,13)/i-15:0); PA(18:1(9Z)-O(12,13)/i-16:0); PA(18:1(9Z)-O(12,13)/i-17:0); PA(18:1(9Z)-O(12,13)/i-18:0); PA(18:1(9Z)-O(12,13)/i-19:0); PA(18:1(9Z)-O(12,13)/i-20:0); PA(18:1(9Z)-O(12,13)/i-21:0); PA(18:1(9Z)-O(12,13)/i-22:0); PA(18:1(9Z)-O(12,13)/i-24:0); PA(18:1(9Z)-O(12,13)/P-16:0); PA(18:1(9Z)/14:0); PA(18:1(9Z)/14:1(9Z)); PA(18:1(9Z)/15:0); PA(18:1(9Z)/16:0); PA(18:1(9Z)/16:1(9Z)); PA(18:1(9Z)/18:0); PA(18:1(9Z)/18:1(12Z)-2OH(9,10)); PA(18:1(9Z)/18:1(12Z)-O(9S,10R)); PA(18:1(9Z)/18:1(9Z)-O(12,13)); PA(18:1(9Z)/18:2(10E,12Z)+=O(9)); PA(18:1(9Z)/18:2(9Z,11E)+=O(13)); PA(18:1(9Z)/18:2(9Z,12Z)); PA(18:1(9Z)/18:3(10,12,15)-OH(9)); PA(18:1(9Z)/18:3(6Z,9Z,12Z)); PA(18:1(9Z)/18:3(9,11,15)-OH(13)); PA(18:1(9Z)/18:3(9Z,12Z,15Z)); PA(18:1(9Z)/18:4(6Z,9Z,12Z,15Z)); PA(18:1(9Z)/20:0); PA(18:1(9Z)/20:1(11Z)); PA(18:1(9Z)/20:2(11Z,14Z)); PA(18:1(9Z)/20:3(5Z,11Z,14Z)-O(8,9)); PA(18:1(9Z)/20:3(5Z,8Z,11Z)); PA(18:1(9Z)/20:3(5Z,8Z,11Z)-O(14R,15S)); PA(18:1(9Z)/20:3(5Z,8Z,14Z)-O(11S,12R)); PA(18:1(9Z)/20:3(6,8,11)-OH(5)); PA(18:1(9Z)/20:3(8Z,11Z,14Z)); PA(18:1(9Z)/20:3(8Z,11Z,14Z)-2OH(5,6)); PA(18:1(9Z)/20:3(8Z,11Z,14Z)-O(5,6)); PA(18:1(9Z)/20:4(5E,8Z,12Z,14Z)-OH(11R)); PA(18:1(9Z)/20:4(5Z,7E,11Z,14Z)-OH(9)); PA(18:1(9Z)/20:4(5Z,8Z,10E,14Z)-OH(12S)); PA(18:1(9Z)/20:4(5Z,8Z,11Z,13E)+=O(15)); PA(18:1(9Z)/20:4(5Z,8Z,11Z,13E)-OH(15S)); PA(18:1(9Z)/20:4(5Z,8Z,11Z,14Z)); PA(18:1(9Z)/20:4(5Z,8Z,11Z,14Z)-OH(16R)); PA(18:1(9Z)/20:4(5Z,8Z,11Z,14Z)-OH(17)); PA(18:1(9Z)/20:4(5Z,8Z,11Z,14Z)-OH(18R)); PA(18:1(9Z)/20:4(5Z,8Z,11Z,14Z)-OH(19S)); PA(18:1(9Z)/20:4(5Z,8Z,11Z,14Z)-OH(20)); PA(18:1(9Z)/20:4(6E,8Z,11Z,13E)-2OH(5S,15S)); PA(18:1(9Z)/20:4(6E,8Z,11Z,14Z)+=O(5)); PA(18:1(9Z)/20:4(6E,8Z,11Z,14Z)-OH(5S)); PA(18:1(9Z)/20:4(6Z,8E,10E,14Z)-2OH(5S,12R)); PA(18:1(9Z)/20:4(7E,9E,11Z,13E)-3OH(5S,6R,15S)); PA(18:1(9Z)/20:4(8Z,11Z,14Z,17Z)); PA(18:1(9Z)/20:4(8Z,11Z,14Z,17Z)-2OH(5S,6R)); PA(18:1(9Z)/20:5(5Z,8Z,10E,14Z,17Z)-OH(12)); PA(18:1(9Z)/20:5(5Z,8Z,11Z,14Z,16E)-OH(18)); PA(18:1(9Z)/20:5(5Z,8Z,11Z,14Z,16E)-OH(18R)); PA(18:1(9Z)/20:5(5Z,8Z,11Z,14Z,17Z)); PA(18:1(9Z)/20:5(6E,8Z,11Z,14Z,17Z)-OH(5)); PA(18:1(9Z)/20:5(7Z,9Z,11E,13E,17Z)-3OH(5,6,15)); PA(18:1(9Z)/22:0); PA(18:1(9Z)/22:1(13Z)); PA(18:1(9Z)/22:2(13Z,16Z)); PA(18:1(9Z)/22:4(7Z,10Z,13Z,16Z)); PA(18:1(9Z)/22:5(4Z,7Z,10Z,13Z,16Z)); PA(18:1(9Z)/22:5(4Z,7Z,10Z,13Z,19Z)-O(16,17)); PA(18:1(9Z)/22:5(7Z,10Z,13Z,16Z,19Z)); PA(18:1(9Z)/22:6(4Z,7Z,10Z,12E,16Z,19Z)-OH(14)); PA(18:1(9Z)/22:6(4Z,7Z,10Z,13E,15E,19Z)-OH(17)); PA(18:1(9Z)/22:6(4Z,7Z,10Z,13Z,16Z,19Z)); PA(18:1(9Z)/22:6(4Z,7Z,11E,13Z,15E,19Z)-2OH(10S,17)); PA(18:1(9Z)/22:6(4Z,8Z,10Z,13Z,16Z,19Z)-OH(7)); PA(18:1(9Z)/22:6(5Z,7Z,10Z,13Z,16Z,19Z)-OH(4)); PA(18:1(9Z)/22:6(5Z,8E,10Z,13Z,15E,19Z)-2OH(7S, 17S)); PA(18:1(9Z)/24:0); PA(18:1(9Z)/24:1(15Z)); PA(18:1(9Z)/5-iso PGF2VI); PA(18:1(9Z)/6 keto-PGF1alpha); PA(18:1(9Z)/LTE4); PA(18:1(9Z)/PGD1); PA(18:1(9Z)/PGD2); PA(18:1(9Z)/PGE1); PA(18:1(9Z)/PGE2); PA(18:1(9Z)/PGF1alpha); PA(18:1(9Z)/PGF2alpha); PA(18:1(9Z)/PGJ2); PA(18:1(9Z)/TXB2); PA(18:2(10E,12Z)+=O(9)/10:0); PA(18:2(10E,12Z)+=O(9)/12:0); PA(18:2(10E,12Z)+=O(9)/13:0); PA(18:2(10E,12Z)+=O(9)/14:0); PA(18:2(10E,12Z)+=O(9)/14:1(9Z)); PA(18:2(10E,12Z)+=O(9)/15:0); PA(18:2(10E,12Z)+=O(9)/16:0); PA(18:2(10E,12Z)+=O(9)/16:1(9Z)); PA(18:2(10E,12Z)+=O(9)/17:0); PA(18:2(10E,12Z)+=O(9)/18:0); PA(18:2(10E,12Z)+=O(9)/18:1(11Z)); PA(18:2(10E,12Z)+=O(9)/18:1(9Z)); PA(18:2(10E,12Z)+=O(9)/18:2(9Z,11Z)); PA(18:2(10E,12Z)+=O(9)/18:2(9Z,12Z)); PA(18:2(10E,12Z)+=O(9)/18:3(6Z,9Z,12Z)); PA(18:2(10E,12Z)+=O(9)/18:3(9Z,12Z,15Z)); PA(18:2(10E,12Z)+=O(9)/18:4(6Z,9Z,12Z,15Z)); PA(18:2(10E,12Z)+=O(9)/19:0); PA(18:2(10E,12Z)+=O(9)/19:2(10Z,13Z)); PA(18:2(10E,12Z)+=O(9)/20:0); PA(18:2(10E,12Z)+=O(9)/20:1(11Z)); PA(18:2(10E,12Z)+=O(9)/20:2(11Z,14Z)); PA(18:2(10E,12Z)+=O(9)/20:3(5Z,8Z,11Z)); PA(18:2(10E,12Z)+=O(9)/20:3(8Z,11Z,14Z)); PA(18:2(10E,12Z)+=O(9)/20:4(5Z,8Z,11Z,14Z)); PA(18:2(10E,12Z)+=O(9)/20:4(8Z,11Z,14Z,17Z)); PA(18:2(10E,12Z)+=O(9)/20:5(5Z,8Z,11Z,14Z,17Z)); PA(18:2(10E,12Z)+=O(9)/21:0); PA(18:2(10E,12Z)+=O(9)/22:0); PA(18:2(10E,12Z)+=O(9)/22:1(13Z)); PA(18:2(10E,12Z)+=O(9)/22:2(13Z,16Z)); PA(18:2(10E,12Z)+=O(9)/22:4(7Z,10Z,13Z,16Z)); PA(18:2(10E,12Z)+=O(9)/22:5(4Z,7Z,10Z,13Z,16Z)); PA(18:2(10E,12Z)+=O(9)/22:5(7Z,10Z,13Z,16Z,19Z)); PA(18:2(10E,12Z)+=O(9)/22:6(4Z,7Z,10Z,13Z,16Z,19Z)); PA(18:2(10E,12Z)+=O(9)/24:0); PA(18:2(10E,12Z)+=O(9)/24:1(15Z)); PA(18:2(10E,12Z)+=O(9)/2:0); PA(18:2(10E,12Z)+=O(9)/8:0); PA(18:2(10E,12Z)+=O(9)/a-13:0); PA(18:2(10E,12Z)+=O(9)/a-15:0); PA(18:2(10E,12Z)+=O(9)/a-17:0); PA(18:2(10E,12Z)+=O(9)/a-21:0); PA(18:2(10E,12Z)+=O(9)/a-25:0); PA(18:2(10E,12Z)+=O(9)/i-12:0); PA(18:2(10E,12Z)+=O(9)/i-13:0); PA(18:2(10E,12Z)+=O(9)/i-14:0); PA(18:2(10E,12Z)+=O(9)/i-15:0); PA(18:2(10E,12Z)+=O(9)/i-16:0); PA(18:2(10E,12Z)+=O(9)/i-17:0); PA(18:2(10E,12Z)+=O(9)/i-18:0); PA(18:2(10E,12Z)+=O(9)/i-19:0); PA(18:2(10E,12Z)+=O(9)/i-20:0); PA(18:2(10E,12Z)+=O(9)/i-21:0); PA(18:2(10E,12Z)+=O(9)/i-22:0); PA(18:2(10E,12Z)+=O(9)/i-24:0); PA(18:2(10E,12Z)+=O(9)/P-16:0); PA(18:2(9Z,11E)+=O(13)/10:0); PA(18:2(9Z,11E)+=O(13)/12:0); PA(18:2(9Z,11E)+=O(13)/13:0); PA(18:2(9Z,11E)+=O(13)/14:0); PA(18:2(9Z,11E)+=O(13)/14:1(9Z)); PA(18:2(9Z,11E)+=O(13)/15:0); PA(18:2(9Z,11E)+=O(13)/16:0); PA(18:2(9Z,11E)+=O(13)/16:1(9Z)); PA(18:2(9Z,11E)+=O(13)/17:0); PA(18:2(9Z,11E)+=O(13)/18:0); PA(18:2(9Z,11E)+=O(13)/18:1(11Z)); PA(18:2(9Z,11E)+=O(13)/18:1(9Z)); PA(18:2(9Z,11E)+=O(13)/18:2(9Z,11Z)); PA(18:2(9Z,11E)+=O(13)/18:2(9Z,12Z)); PA(18:2(9Z,11E)+=O(13)/18:3(6Z,9Z,12Z)); PA(18:2(9Z,11E)+=O(13)/18:3(9Z,12Z,15Z)); PA(18:2(9Z,11E)+=O(13)/18:4(6Z,9Z,12Z,15Z)); PA(18:2(9Z,11E)+=O(13)/19:0); PA(18:2(9Z,11E)+=O(13)/19:2(10Z,13Z)); PA(18:2(9Z,11E)+=O(13)/20:0); PA(18:2(9Z,11E)+=O(13)/20:1(11Z)); PA(18:2(9Z,11E)+=O(13)/20:2(11Z,14Z)); PA(18:2(9Z,11E)+=O(13)/20:3(5Z,8Z,11Z)); PA(18:2(9Z,11E)+=O(13)/20:3(8Z,11Z,14Z)); PA(18:2(9Z,11E)+=O(13)/20:4(5Z,8Z,11Z,14Z)); PA(18:2(9Z,11E)+=O(13)/20:4(8Z,11Z,14Z,17Z)); PA(18:2(9Z,11E)+=O(13)/20:5(5Z,8Z,11Z,14Z,17Z)); PA(18:2(9Z,11E)+=O(13)/21:0); PA(18:2(9Z,11E)+=O(13)/22:0); PA(18:2(9Z,11E)+=O(13)/22:1(13Z)); PA(18:2(9Z,11E)+=O(13)/22:2(13Z,16Z)); PA(18:2(9Z,11E)+=O(13)/22:4(7Z,10Z,13Z,16Z)); PA(18:2(9Z,11E)+=O(13)/22:5(4Z,7Z,10Z,13Z,16Z)); PA(18:2(9Z,11E)+=O(13)/22:5(7Z,10Z,13Z,16Z,19Z)); PA(18:2(9Z,11E)+=O(13)/22:6(4Z,7Z,10Z,13Z,16Z,19Z)); PA(18:2(9Z,11E)+=O(13)/24:0); PA(18:2(9Z,11E)+=O(13)/24:1(15Z)); PA(18:2(9Z,11E)+=O(13)/2:0); PA(18:2(9Z,11E)+=O(13)/8:0); PA(18:2(9Z,11E)+=O(13)/a-13:0); PA(18:2(9Z,11E)+=O(13)/a-15:0); PA(18:2(9Z,11E)+=O(13)/a-17:0); PA(18:2(9Z,11E)+=O(13)/a-21:0); PA(18:2(9Z,11E)+=O(13)/a-25:0); PA(18:2(9Z,11E)+=O(13)/i-12:0); PA(18:2(9Z,11E)+=O(13)/i-13:0); PA(18:2(9Z,11E)+=O(13)/i-14:0); PA(18:2(9Z,11E)+=O(13)/i-15:0); PA(18:2(9Z,11E)+=O(13)/i-16:0); PA(18:2(9Z,11E)+=O(13)/i-17:0); PA(18:2(9Z,11E)+=O(13)/i-18:0); PA(18:2(9Z,11E)+=O(13)/i-19:0); PA(18:2(9Z,11E)+=O(13)/i-20:0); PA(18:2(9Z,11E)+=O(13)/i-21:0); PA(18:2(9Z,11E)+=O(13)/i-22:0); PA(18:2(9Z,11E)+=O(13)/i-24:0); PA(18:2(9Z,11E)+=O(13)/P-16:0); PA(18:2(9Z,11Z)/18:1(12Z)-2OH(9,10)); PA(18:2(9Z,11Z)/18:1(12Z)-O(9S,10R)); PA(18:2(9Z,11Z)/18:1(9Z)-O(12,13)); PA(18:2(9Z,11Z)/18:2(10E,12Z)+=O(9)); PA(18:2(9Z,11Z)/18:2(9Z,11E)+=O(13)); PA(18:2(9Z,11Z)/18:3(10,12,15)-OH(9)); PA(18:2(9Z,11Z)/18:3(9,11,15)-OH(13)); PA(18:2(9Z,11Z)/20:3(5Z,11Z,14Z)-O(8,9)); PA(18:2(9Z,11Z)/20:3(5Z,8Z,11Z)-O(14R,15S)); PA(18:2(9Z,11Z)/20:3(5Z,8Z,14Z)-O(11S,12R)); PA(18:2(9Z,11Z)/20:3(6,8,11)-OH(5)); PA(18:2(9Z,11Z)/20:3(8Z,11Z,14Z)-2OH(5,6)); PA(18:2(9Z,11Z)/20:3(8Z,11Z,14Z)-O(5,6)); PA(18:2(9Z,11Z)/20:4(5E,8Z,12Z,14Z)-OH(11R)); PA(18:2(9Z,11Z)/20:4(5Z,7E,11Z,14Z)-OH(9)); PA(18:2(9Z,11Z)/20:4(5Z,8Z,10E,14Z)-OH(12S)); PA(18:2(9Z,11Z)/20:4(5Z,8Z,11Z,13E)+=O(15)); PA(18:2(9Z,11Z)/20:4(5Z,8Z,11Z,13E)-OH(15S)); PA(18:2(9Z,11Z)/20:4(5Z,8Z,11Z,14Z)-OH(16R)); PA(18:2(9Z,11Z)/20:4(5Z,8Z,11Z,14Z)-OH(17)); PA(18:2(9Z,11Z)/20:4(5Z,8Z,11Z,14Z)-OH(18R)); PA(18:2(9Z,11Z)/20:4(5Z,8Z,11Z,14Z)-OH(19S)); PA(18:2(9Z,11Z)/20:4(5Z,8Z,11Z,14Z)-OH(20)); PA(18:2(9Z,11Z)/20:4(6E,8Z,11Z,13E)-2OH(5S,15S)); PA(18:2(9Z,11Z)/20:4(6E,8Z,11Z,14Z)+=O(5)); PA(18:2(9Z,11Z)/20:4(6E,8Z,11Z,14Z)-OH(5S)); PA(18:2(9Z,11Z)/20:4(6Z,8E,10E,14Z)-2OH(5S,12R)); PA(18:2(9Z,11Z)/20:4(7E,9E,11Z,13E)-3OH(5S,6R,15S)); PA(18:2(9Z,11Z)/20:4(8Z,11Z,14Z,17Z)-2OH(5S,6R)); PA(18:2(9Z,11Z)/20:5(5Z,8Z,10E,14Z,17Z)-OH(12)); PA(18:2(9Z,11Z)/20:5(5Z,8Z,11Z,14Z,16E)-OH(18)); PA(18:2(9Z,11Z)/20:5(5Z,8Z,11Z,14Z,16E)-OH(18R)); PA(18:2(9Z,11Z)/20:5(6E,8Z,11Z,14Z,17Z)-OH(5)); PA(18:2(9Z,11Z)/20:5(7Z,9Z,11E,13E,17Z)-3OH(5,6,15)); PA(18:2(9Z,11Z)/22:5(4Z,7Z,10Z,13Z,19Z)-O(16,17)); PA(18:2(9Z,11Z)/22:6(4Z,7Z,10Z,12E,16Z,19Z)-OH(14)); PA(18:2(9Z,11Z)/22:6(4Z,7Z,10Z,13E,15E,19Z)-OH(17)); PA(18:2(9Z,11Z)/22:6(4Z,7Z,11E,13Z,15E,19Z)-2OH(10S,17)); PA(18:2(9Z,11Z)/22:6(4Z,8Z,10Z,13Z,16Z,19Z)-OH(7)); PA(18:2(9Z,11Z)/22:6(5Z,7Z,10Z,13Z,16Z,19Z)-OH(4)); PA(18:2(9Z,11Z)/22:6(5Z,8E,10Z,13Z,15E,19Z)-2OH(7S, 17S)); PA(18:2(9Z,11Z)/5-iso PGF2VI); PA(18:2(9Z,11Z)/6 keto-PGF1alpha); PA(18:2(9Z,11Z)/LTE4); PA(18:2(9Z,11Z)/PGD1); PA(18:2(9Z,11Z)/PGD2); PA(18:2(9Z,11Z)/PGE1); PA(18:2(9Z,11Z)/PGE2); PA(18:2(9Z,11Z)/PGF1alpha); PA(18:2(9Z,11Z)/PGF2alpha); PA(18:2(9Z,11Z)/PGJ2); PA(18:2(9Z,11Z)/TXB2); PA(18:2(9Z,12Z)/14:0); PA(18:2(9Z,12Z)/14:1(9Z)); PA(18:2(9Z,12Z)/15:0); PA(18:2(9Z,12Z)/16:0); PA(18:2(9Z,12Z)/16:1(9Z)); PA(18:2(9Z,12Z)/18:0); PA(18:2(9Z,12Z)/18:1(11Z)); PA(18:2(9Z,12Z)/18:1(12Z)-2OH(9,10)); PA(18:2(9Z,12Z)/18:1(12Z)-O(9S,10R)); PA(18:2(9Z,12Z)/18:1(9Z)); PA(18:2(9Z,12Z)/18:1(9Z)-O(12,13)); PA(18:2(9Z,12Z)/18:2(10E,12Z)+=O(9)); PA(18:2(9Z,12Z)/18:2(9Z,11E)+=O(13)); PA(18:2(9Z,12Z)/18:2(9Z,12Z)); PA(18:2(9Z,12Z)/18:3(10,12,15)-OH(9)); PA(18:2(9Z,12Z)/18:3(6Z,9Z,12Z)); PA(18:2(9Z,12Z)/18:3(9,11,15)-OH(13)); PA(18:2(9Z,12Z)/18:3(9Z,12Z,15Z)); PA(18:2(9Z,12Z)/18:4(6Z,9Z,12Z,15Z)); PA(18:2(9Z,12Z)/20:0); PA(18:2(9Z,12Z)/20:1(11Z)); PA(18:2(9Z,12Z)/20:2(11Z,14Z)); PA(18:2(9Z,12Z)/20:3(5Z,11Z,14Z)-O(8,9)); PA(18:2(9Z,12Z)/20:3(5Z,8Z,11Z)); PA(18:2(9Z,12Z)/20:3(5Z,8Z,11Z)-O(14R,15S)); PA(18:2(9Z,12Z)/20:3(5Z,8Z,14Z)-O(11S,12R)); PA(18:2(9Z,12Z)/20:3(6,8,11)-OH(5)); PA(18:2(9Z,12Z)/20:3(8Z,11Z,14Z)); PA(18:2(9Z,12Z)/20:3(8Z,11Z,14Z)-2OH(5,6)); PA(18:2(9Z,12Z)/20:3(8Z,11Z,14Z)-O(5,6)); PA(18:2(9Z,12Z)/20:4(5E,8Z,12Z,14Z)-OH(11R)); PA(18:2(9Z,12Z)/20:4(5Z,7E,11Z,14Z)-OH(9)); PA(18:2(9Z,12Z)/20:4(5Z,8Z,10E,14Z)-OH(12S)); PA(18:2(9Z,12Z)/20:4(5Z,8Z,11Z,13E)+=O(15)); PA(18:2(9Z,12Z)/20:4(5Z,8Z,11Z,13E)-OH(15S)); PA(18:2(9Z,12Z)/20:4(5Z,8Z,11Z,14Z)); PA(18:2(9Z,12Z)/20:4(5Z,8Z,11Z,14Z)-OH(16R)); PA(18:2(9Z,12Z)/20:4(5Z,8Z,11Z,14Z)-OH(17)); PA(18:2(9Z,12Z)/20:4(5Z,8Z,11Z,14Z)-OH(18R)); PA(18:2(9Z,12Z)/20:4(5Z,8Z,11Z,14Z)-OH(19S)); PA(18:2(9Z,12Z)/20:4(5Z,8Z,11Z,14Z)-OH(20)); PA(18:2(9Z,12Z)/20:4(6E,8Z,11Z,13E)-2OH(5S,15S)); PA(18:2(9Z,12Z)/20:4(6E,8Z,11Z,14Z)+=O(5)); PA(18:2(9Z,12Z)/20:4(6E,8Z,11Z,14Z)-OH(5S)); PA(18:2(9Z,12Z)/20:4(6Z,8E,10E,14Z)-2OH(5S,12R)); PA(18:2(9Z,12Z)/20:4(7E,9E,11Z,13E)-3OH(5S,6R,15S)); PA(18:2(9Z,12Z)/20:4(8Z,11Z,14Z,17Z)); PA(18:2(9Z,12Z)/20:4(8Z,11Z,14Z,17Z)-2OH(5S,6R)); PA(18:2(9Z,12Z)/20:5(5Z,8Z,10E,14Z,17Z)-OH(12)); PA(18:2(9Z,12Z)/20:5(5Z,8Z,11Z,14Z,16E)-OH(18)); PA(18:2(9Z,12Z)/20:5(5Z,8Z,11Z,14Z,16E)-OH(18R)); PA(18:2(9Z,12Z)/20:5(5Z,8Z,11Z,14Z,17Z)); PA(18:2(9Z,12Z)/20:5(6E,8Z,11Z,14Z,17Z)-OH(5)); PA(18:2(9Z,12Z)/20:5(7Z,9Z,11E,13E,17Z)-3OH(5,6,15)); PA(18:2(9Z,12Z)/22:0); PA(18:2(9Z,12Z)/22:1(13Z)); PA(18:2(9Z,12Z)/22:2(13Z,16Z)); PA(18:2(9Z,12Z)/22:4(7Z,10Z,13Z,16Z)); PA(18:2(9Z,12Z)/22:5(4Z,7Z,10Z,13Z,16Z)); PA(18:2(9Z,12Z)/22:5(4Z,7Z,10Z,13Z,19Z)-O(16,17)); PA(18:2(9Z,12Z)/22:5(7Z,10Z,13Z,16Z,19Z)); PA(18:2(9Z,12Z)/22:6(4Z,7Z,10Z,12E,16Z,19Z)-OH(14)); PA(18:2(9Z,12Z)/22:6(4Z,7Z,10Z,13E,15E,19Z)-OH(17)); PA(18:2(9Z,12Z)/22:6(4Z,7Z,10Z,13Z,16Z,19Z)); PA(18:2(9Z,12Z)/22:6(4Z,7Z,11E,13Z,15E,19Z)-2OH(10S,17)); PA(18:2(9Z,12Z)/22:6(4Z,8Z,10Z,13Z,16Z,19Z)-OH(7)); PA(18:2(9Z,12Z)/22:6(5Z,7Z,10Z,13Z,16Z,19Z)-OH(4)); PA(18:2(9Z,12Z)/22:6(5Z,8E,10Z,13Z,15E,19Z)-2OH(7S, 17S)); PA(18:2(9Z,12Z)/24:0); PA(18:2(9Z,12Z)/24:1(15Z)); PA(18:2(9Z,12Z)/5-iso PGF2VI); PA(18:2(9Z,12Z)/6 keto-PGF1alpha); PA(18:2(9Z,12Z)/LTE4); PA(18:2(9Z,12Z)/PGD1); PA(18:2(9Z,12Z)/PGD2); PA(18:2(9Z,12Z)/PGE1); PA(18:2(9Z,12Z)/PGE2); PA(18:2(9Z,12Z)/PGF1alpha); PA(18:2(9Z,12Z)/PGF2alpha); PA(18:2(9Z,12Z)/PGJ2); PA(18:2(9Z,12Z)/TXB2); PA(18:3(10,12,15)-OH(9)/10:0); PA(18:3(10,12,15)-OH(9)/12:0); PA(18:3(10,12,15)-OH(9)/13:0); PA(18:3(10,12,15)-OH(9)/14:0); PA(18:3(10,12,15)-OH(9)/14:1(9Z)); PA(18:3(10,12,15)-OH(9)/15:0); PA(18:3(10,12,15)-OH(9)/16:0); PA(18:3(10,12,15)-OH(9)/16:1(9Z)); PA(18:3(10,12,15)-OH(9)/17:0); PA(18:3(10,12,15)-OH(9)/18:0); PA(18:3(10,12,15)-OH(9)/18:1(11Z)); PA(18:3(10,12,15)-OH(9)/18:1(9Z)); PA(18:3(10,12,15)-OH(9)/18:2(9Z,11Z)); PA(18:3(10,12,15)-OH(9)/18:2(9Z,12Z)); PA(18:3(10,12,15)-OH(9)/18:3(6Z,9Z,12Z)); PA(18:3(10,12,15)-OH(9)/18:3(9Z,12Z,15Z)); PA(18:3(10,12,15)-OH(9)/18:4(6Z,9Z,12Z,15Z)); PA(18:3(10,12,15)-OH(9)/19:0); PA(18:3(10,12,15)-OH(9)/19:2(10Z,13Z)); PA(18:3(10,12,15)-OH(9)/20:0); PA(18:3(10,12,15)-OH(9)/20:1(11Z)); PA(18:3(10,12,15)-OH(9)/20:2(11Z,14Z)); PA(18:3(10,12,15)-OH(9)/20:3(5Z,8Z,11Z)); PA(18:3(10,12,15)-OH(9)/20:3(8Z,11Z,14Z)); PA(18:3(10,12,15)-OH(9)/20:4(5Z,8Z,11Z,14Z)); PA(18:3(10,12,15)-OH(9)/20:4(8Z,11Z,14Z,17Z)); PA(18:3(10,12,15)-OH(9)/20:5(5Z,8Z,11Z,14Z,17Z)); PA(18:3(10,12,15)-OH(9)/21:0); PA(18:3(10,12,15)-OH(9)/22:0); PA(18:3(10,12,15)-OH(9)/22:1(13Z)); PA(18:3(10,12,15)-OH(9)/22:2(13Z,16Z)); PA(18:3(10,12,15)-OH(9)/22:4(7Z,10Z,13Z,16Z)); PA(18:3(10,12,15)-OH(9)/22:5(4Z,7Z,10Z,13Z,16Z)); PA(18:3(10,12,15)-OH(9)/22:5(7Z,10Z,13Z,16Z,19Z)); PA(18:3(10,12,15)-OH(9)/22:6(4Z,7Z,10Z,13Z,16Z,19Z)); PA(18:3(10,12,15)-OH(9)/24:0); PA(18:3(10,12,15)-OH(9)/24:1(15Z)); PA(18:3(10,12,15)-OH(9)/2:0); PA(18:3(10,12,15)-OH(9)/8:0); PA(18:3(10,12,15)-OH(9)/a-13:0); PA(18:3(10,12,15)-OH(9)/a-15:0); PA(18:3(10,12,15)-OH(9)/a-17:0); PA(18:3(10,12,15)-OH(9)/a-21:0); PA(18:3(10,12,15)-OH(9)/a-25:0); PA(18:3(10,12,15)-OH(9)/i-12:0); PA(18:3(10,12,15)-OH(9)/i-13:0); PA(18:3(10,12,15)-OH(9)/i-14:0); PA(18:3(10,12,15)-OH(9)/i-15:0); PA(18:3(10,12,15)-OH(9)/i-16:0); PA(18:3(10,12,15)-OH(9)/i-17:0); PA(18:3(10,12,15)-OH(9)/i-18:0); PA(18:3(10,12,15)-OH(9)/i-19:0); PA(18:3(10,12,15)-OH(9)/i-20:0); PA(18:3(10,12,15)-OH(9)/i-21:0); PA(18:3(10,12,15)-OH(9)/i-22:0); PA(18:3(10,12,15)-OH(9)/i-24:0); PA(18:3(10,12,15)-OH(9)/P-16:0); PA(18:3(6Z,9Z,12Z)/14:0); PA(18:3(6Z,9Z,12Z)/14:1(9Z)); PA(18:3(6Z,9Z,12Z)/15:0); PA(18:3(6Z,9Z,12Z)/16:0); PA(18:3(6Z,9Z,12Z)/16:1(9Z)); PA(18:3(6Z,9Z,12Z)/18:0); PA(18:3(6Z,9Z,12Z)/18:1(11Z)); PA(18:3(6Z,9Z,12Z)/18:1(12Z)-2OH(9,10)); PA(18:3(6Z,9Z,12Z)/18:1(12Z)-O(9S,10R)); PA(18:3(6Z,9Z,12Z)/18:1(9Z)); PA(18:3(6Z,9Z,12Z)/18:1(9Z)-O(12,13)); PA(18:3(6Z,9Z,12Z)/18:2(10E,12Z)+=O(9)); PA(18:3(6Z,9Z,12Z)/18:2(9Z,11E)+=O(13)); PA(18:3(6Z,9Z,12Z)/18:2(9Z,12Z)); PA(18:3(6Z,9Z,12Z)/18:3(10,12,15)-OH(9)); PA(18:3(6Z,9Z,12Z)/18:3(6Z,9Z,12Z)); PA(18:3(6Z,9Z,12Z)/18:3(9Z,12Z,15Z)); PA(18:3(6Z,9Z,12Z)/18:4(6Z,9Z,12Z,15Z)); PA(18:3(6Z,9Z,12Z)/20:0); PA(18:3(6Z,9Z,12Z)/20:1(11Z)); PA(18:3(6Z,9Z,12Z)/20:2(11Z,14Z)); PA(18:3(6Z,9Z,12Z)/20:3(5Z,11Z,14Z)-O(8,9)); PA(18:3(6Z,9Z,12Z)/20:3(5Z,8Z,11Z)); PA(18:3(6Z,9Z,12Z)/20:3(5Z,8Z,11Z)-O(14R,15S)); PA(18:3(6Z,9Z,12Z)/20:3(5Z,8Z,14Z)-O(11S,12R)); PA(18:3(6Z,9Z,12Z)/20:3(6,8,11)-OH(5)); PA(18:3(6Z,9Z,12Z)/20:3(8Z,11Z,14Z)); PA(18:3(6Z,9Z,12Z)/20:3(8Z,11Z,14Z)-2OH(5,6)); PA(18:3(6Z,9Z,12Z)/20:3(8Z,11Z,14Z)-O(5,6)); PA(18:3(6Z,9Z,12Z)/20:4(5E,8Z,12Z,14Z)-OH(11R)); PA(18:3(6Z,9Z,12Z)/20:4(5Z,7E,11Z,14Z)-OH(9)); PA(18:3(6Z,9Z,12Z)/20:4(5Z,8Z,10E,14Z)-OH(12S)); PA(18:3(6Z,9Z,12Z)/20:4(5Z,8Z,11Z,13E)+=O(15)); PA(18:3(6Z,9Z,12Z)/20:4(5Z,8Z,11Z,13E)-OH(15S)); PA(18:3(6Z,9Z,12Z)/20:4(5Z,8Z,11Z,14Z)); PA(18:3(6Z,9Z,12Z)/20:4(5Z,8Z,11Z,14Z)-OH(16R)); PA(18:3(6Z,9Z,12Z)/20:4(5Z,8Z,11Z,14Z)-OH(17)); PA(18:3(6Z,9Z,12Z)/20:4(5Z,8Z,11Z,14Z)-OH(18R))